One subsystem of SRR9220259.asm1 (Gibbons-Lab/2021_microbiome_course_data), a genome-scale metabolic model of an organism or community that the file does not name: 18 reactions and 18 genes.
The model file names no subsystems; reactions are grouped by the subsystem or pathway that their identifiers have in BiGG, VMH, KEGG or MetaCyc, so a group may be only a fragment of its pathway.

1. Tetrahydrodipicolinate acetyltransferase, EC 2.3.1.-, 2.3.1.89
   Acetyl-CoA + H2O + 2,3,4,5-Tetrahydrodipicolinate ⇌ N Acetyl L 2 amino 6 oxopimelate + CoA  (cytosol)
   Genes: k141_210_3

2. Acetyl L L diaminopimelate aminotransferase
   N Acetyl L 2 amino 6 oxopimelate + L-Glutamate → N6 Acetyl LL 2 6 diaminopimelate + 2-Oxoglutarate  (cytosol)
   Genes: k141_174_27

3. N6 acetyl LL 2 6 diaminoheptanedioate amidohydrolase
   N6 Acetyl LL 2 6 diaminopimelate + H2O ⇌ LL-2,6-Diaminoheptanedioate + Acetate  (cytosol)
   Genes: k141_216_81

4. Histidinol phosphate transaminase, EC 2.6.1.9
   L-Glutamate + 3-(Imidazol-4-yl)-2-oxopropyl phosphate ⇌ 2-Oxoglutarate + L-Histidinol phosphate  (cytosol)
   Genes: k141_169_69

5. Ornithine transaminase, EC 2.6.1.13
   2-Oxoglutarate + L Ornithine → L-Glutamate 5-semialdehyde + L-Glutamate  (cytosol)
   Genes: k141_52_6

6. Gamma glutamyltransferase, EC 3.4.19.13
   Reduced glutathione + H2O ⇌ Cys Gly + L-Glutamate  (extracellular space)
   Genes: k141_124_105

7. 3 hydroxyisobutyrate dehydrogenase
   3-Hydroxy-2-methylpropanoate + NAD+ → 2-Methyl-3-oxopropanoate + H+ + NADH  (cytosol)
   Genes: k141_200_5 or k141_224_25

8. Imidazole glycerol 3 phosphate synthase, EC 2.4.2.-, 4.1.3.-
   L-Glutamine + 5-[(5-phospho-1-deoxyribulos-1-ylamino)methylideneamino]-1-(5-phosphoribosyl)imidazole-4-carboxamide → 5-Amino-1-(5-Phospho-D-ribosyl)imidazole-4-carboxamide + D-erythro-1-(Imidazol-4-yl)glycerol 3-phosphate + L-Glutamate + H+  (cytosol)
   Genes: k141_169_65 or (k141_169_65 and k141_169_67)

9. Imidazoleglycerol phosphate dehydratase, EC 4.2.1.19
   D-erythro-1-(Imidazol-4-yl)glycerol 3-phosphate → H2O + 3-(Imidazol-4-yl)-2-oxopropyl phosphate  (cytosol)
   Genes: k141_169_68

10. Ornithine carbamoyltransferase, EC 2.1.3.3
   Carbamoyl phosphate + L Ornithine ⇌ L-Citrulline + H+ + Phosphate  (cytosol)
   Genes: k141_186_6 or k141_208_15

11. Phosphoribosyl AMP cyclohydrolase, EC 3.5.4.19
   H2O + 1-(5-Phosphoribosyl)-AMP → 1-(5-Phosphoribosyl)-5-[(5-phosphoribosylamino)methylideneamino]imidazole-4-carboxamide  (cytosol)
   Genes: k141_169_64

12. O succinylhomoserine lyase  methanethiol, EC 4.2.99.9
   Methanethiol + O-Succinyl-L-homoserine → H+ + L-Methionine + Succinate  (cytosol)
   Genes: k141_7_43

13. L methionine R oxide  H2O2
   Hydrogen peroxide + L-Methionine → H2O + L methionine R oxide  (cytosol)
   Genes: k141_41_86

14. L methionine R oxide reductase  trdrd
   L methionine R oxide + Reduced thioredoxin → H2O + L-Methionine + Oxidized thioredoxin  (cytosol)
   Genes: k141_41_86

15. L methionine S oxide reductase  H2O2
   Hydrogen peroxide + L-Methionine → H2O + L Methionine S oxide  (cytosol)
   Genes: k141_186_31

16. L methionine S oxide reductase  trdrd, EC 1.8.4.13, 1.8.4.14
   L Methionine S oxide + Reduced thioredoxin → H2O + L-Methionine + Oxidized thioredoxin  (cytosol)
   Genes: k141_186_31

17. Tryptophanase  L cysteine, EC 4.4.1.1, 4.4.1.28, 4.4.1.8
   L-Cysteine + H2O → Hydrogen sulfide + Ammonium + Pyruvate  (cytosol)
   Genes: k141_7_43

18. 2 keto 4 methylthiobutyrate transamination
   2-keto-4-methylthiobutyrate + L-Aspartate → L-Methionine + Oxaloacetate  (cytosol)
   Genes: k141_241_4

Subsystem: Amino acids and related molecules